A KEGG organism pathway
Organism: Bifidobacterium animalis subsp. lactis Bl-04 (Prokaryotes > Bacteria > Actinomycetota > Bifidobacterium) (part 1 of 2)
Derived from the reference map by orthology, which does not show that the pathway is active here.

[Reaction sequence 1]
1) Pyruvate <=> (S)-2-Acetolactate. (S)-2-Acetolactate + CO2 <=> 2 Pyruvate (R00226, EC 2.2.1.6). Catalysed by acetolactate synthase I/II/III large subunit: Balac_0276; acetolactate synthase I/III small subunit: ilvH (Balac_0275).
2) (S)-2-Acetolactate <=> 3-Hydroxy-3-methyl-2-oxobutanoic acid (R05071, EC 1.1.1.86). Catalysed by ketol-acid reductoisomerase: Balac_0148.
3) 3-Hydroxy-3-methyl-2-oxobutanoic acid <=> (R)-2,3-Dihydroxy-3-methylbutanoate. (R)-2,3-Dihydroxy-3-methylbutanoate + NADP+ <=> 3-Hydroxy-3-methyl-2-oxobutanoic acid + NADPH + H+ (R04440, EC 1.1.1.86). Catalysed by ketol-acid reductoisomerase: Balac_0148.
* Alternative to steps 2-3: (S)-2-Acetolactate => (R)-2,3-Dihydroxy-3-methylbutanoate. (R)-2,3-Dihydroxy-3-methylbutanoate + NADP+ <=> (S)-2-Acetolactate + NADPH + H+ (R04439, EC 1.1.1.86). Catalysed by ketol-acid reductoisomerase: Balac_0148.
4) (R)-2,3-Dihydroxy-3-methylbutanoate <=> 3-Methyl-2-oxobutanoic acid. (R)-2,3-Dihydroxy-3-methylbutanoate <=> 3-Methyl-2-oxobutanoic acid + H2O (R04441, EC 4.2.1.9). Catalysed by dihydroxy-acid dehydratase: Balac_0629.
5) 3-Methyl-2-oxobutanoic acid <=> L-Valine. L-Valine + 2-Oxoglutarate <=> 3-Methyl-2-oxobutanoic acid + L-Glutamate (R01214, EC 2.6.1.42). Catalysed by branched-chain amino acid aminotransferase: Balac_0897.
6) New starting compound: 2-Oxobutanoate <=> (S)-2-Aceto-2-hydroxybutanoate. Pyruvate + 2-Oxobutanoate <=> (S)-2-Aceto-2-hydroxybutanoate + CO2 (R08648, EC 2.2.1.6). Catalysed by acetolactate synthase I/II/III large subunit: Balac_0276; acetolactate synthase I/III small subunit: ilvH.
7) (S)-2-Aceto-2-hydroxybutanoate <=> (R)-3-Hydroxy-3-methyl-2-oxopentanoate (R05069, EC 1.1.1.86). Catalysed by ketol-acid reductoisomerase: Balac_0148.
8) (R)-3-Hydroxy-3-methyl-2-oxopentanoate <=> (R)-2,3-Dihydroxy-3-methylpentanoate. (R)-2,3-Dihydroxy-3-methylpentanoate + NADP+ <=> (R)-3-Hydroxy-3-methyl-2-oxopentanoate + NADPH + H+ (R05068, EC 1.1.1.86). Catalysed by ketol-acid reductoisomerase: Balac_0148.
9) (R)-2,3-Dihydroxy-3-methylpentanoate <=> (S)-3-Methyl-2-oxopentanoic acid. (R)-2,3-Dihydroxy-3-methylpentanoate <=> (S)-3-Methyl-2-oxopentanoic acid + H2O (R05070, EC 4.2.1.9). Catalysed by dihydroxy-acid dehydratase: Balac_0629.
10) (S)-3-Methyl-2-oxopentanoic acid <=> L-Isoleucine. L-Isoleucine + 2-Oxoglutarate <=> (S)-3-Methyl-2-oxopentanoic acid + L-Glutamate (R02199, EC 2.6.1.42). Catalysed by branched-chain amino acid aminotransferase: Balac_0897.

[Reaction sequence 2]
1) L-Aspartate <=> 4-Phospho-L-aspartate. ATP + L-Aspartate <=> ADP + 4-Phospho-L-aspartate (R00480, EC 2.7.2.4). Catalysed by aspartate kinase: Balac_0213.
2) 4-Phospho-L-aspartate <=> L-Aspartate 4-semialdehyde. L-Aspartate 4-semialdehyde + Orthophosphate + NADP+ <=> 4-Phospho-L-aspartate + NADPH + H+ (R02291, EC 1.2.1.11). Catalysed by aspartate-semialdehyde dehydrogenase: Balac_0215.
3) L-Aspartate 4-semialdehyde <=> L-Homoserine. L-Homoserine + NAD+ <=> L-Aspartate 4-semialdehyde + NADH + H+ (R01773, EC 1.1.1.3). Catalysed by homoserine dehydrogenase: Balac_1415. Alternatively: L-Homoserine + NADP+ <=> L-Aspartate 4-semialdehyde + NADPH + H+ (R01775, EC 1.1.1.3). Catalysed by homoserine dehydrogenase: Balac_1415.
4) L-Homoserine <=> O-Phospho-L-homoserine. ATP + L-Homoserine <=> ADP + O-Phospho-L-homoserine (R01771, EC 2.7.1.39). Catalysed by homoserine kinase: Balac_1414.
5) O-Phospho-L-homoserine <=> L-Threonine. O-Phospho-L-homoserine + H2O <=> L-Threonine + Orthophosphate (R01466, EC 4.2.3.1). Catalysed by threonine synthase: Balac_0738.

[Reaction sequence 3]
1) 3-Methyl-2-oxobutanoic acid + Acetyl-CoA <=> alpha-Isopropylmalate. alpha-Isopropylmalate + CoA <=> Acetyl-CoA + 3-Methyl-2-oxobutanoic acid + H2O (R01213, EC 2.3.3.13). Catalysed by 2-isopropylmalate synthase: Balac_0217.
2) alpha-Isopropylmalate <=> (2R,3S)-3-Isopropylmalate. alpha-Isopropylmalate <=> 2-Isopropylmaleate + H2O (R03968, EC 4.2.1.33). Catalysed by 3-isopropylmalate/(R)-2-methylmalate dehydratase large subunit: Balac_0241; 3-isopropylmalate/(R)-2-methylmalate dehydratase small subunit: Balac_0242. Then: (2R,3S)-3-Isopropylmalate <=> 2-Isopropylmaleate + H2O (R04001, EC 4.2.1.33). Catalysed by 3-isopropylmalate/(R)-2-methylmalate dehydratase large subunit: Balac_0241; 3-isopropylmalate/(R)-2-methylmalate dehydratase small subunit: Balac_0242.
3) (2R,3S)-3-Isopropylmalate => 4-Methyl-2-oxopentanoate. (2R,3S)-3-Isopropylmalate + NAD+ <=> (2S)-2-Isopropyl-3-oxosuccinate + NADH + H+ (R04426, EC 1.1.1.85). Catalysed by 3-isopropylmalate dehydrogenase: Balac_1362. Then: 4-Methyl-2-oxopentanoate + CO2 <=> (2S)-2-Isopropyl-3-oxosuccinate (R01652). Non-enzymatic.

[Reaction sequence 4]
1) D-Glucose 1-phosphate <=> dTDP-glucose. dTTP + D-Glucose 1-phosphate <=> Diphosphate + dTDP-glucose (R02328, EC 2.7.7.24). Catalysed by glucose-1-phosphate thymidylyltransferase: Balac_1376.
2) dTDP-glucose <=> dTDP-4-oxo-6-deoxy-D-glucose. dTDP-glucose <=> dTDP-4-oxo-6-deoxy-D-glucose + H2O (R06513, EC 4.2.1.46). Catalysed by dTDP-glucose 4,6-dehydratase: Balac_1378.
3) dTDP-4-oxo-6-deoxy-D-glucose <=> dTDP-4-dehydro-beta-L-rhamnose (R06514, EC 5.1.3.13). Catalysed by dTDP-4-dehydrorhamnose 3,5-epimerase/reductase: Balac_1377.
4) dTDP-4-dehydro-beta-L-rhamnose <=> dTDP-L-rhamnose. dTDP-L-rhamnose + NADP+ <=> dTDP-4-dehydro-beta-L-rhamnose + NADPH + H+ (R02777, EC 1.1.1.133). Catalysed by dTDP-4-dehydrorhamnose 3,5-epimerase/reductase: Balac_1377.

[Reaction sequence 5 (genes listed for only part of it)]
1) 5-Phospho-alpha-D-ribose 1-diphosphate <=> 1-(5-Phospho-D-ribosyl)-ATP. 1-(5-Phospho-D-ribosyl)-ATP + Diphosphate <=> ATP + 5-Phospho-alpha-D-ribose 1-diphosphate (R01071, EC 2.4.2.17). Catalysed by ATP phosphoribosyltransferase: hisG (Balac_0793).
2) 1-(5-Phospho-D-ribosyl)-ATP <=> Phosphoribosyl-AMP. 1-(5-Phospho-D-ribosyl)-ATP + H2O <=> Phosphoribosyl-AMP + Diphosphate (R04035, EC 3.6.1.31). Catalysed by phosphoribosyl-ATP pyrophosphohydrolase: hisE (Balac_0792).
3) Phosphoribosyl-AMP <=> 5-(5-Phospho-D-ribosylaminoformimino)-1-(5-phosphoribosyl)-imidazole-4-carboxamide. Phosphoribosyl-AMP + H2O <=> 5-(5-Phospho-D-ribosylaminoformimino)-1-(5-phosphoribosyl)-imidazole-4-carboxamide (R04037, EC 3.5.4.19). Catalysed by phosphoribosyl-AMP cyclohydrolase: hisI (Balac_0783).
4) 5-(5-Phospho-D-ribosylaminoformimino)-1-(5-phosphoribosyl)-imidazole-4-carboxamide <=> N-(5'-Phospho-D-1'-ribulosylformimino)-5-amino-1-(5''-phospho-D-ribosyl)-4-imidazolecarboxamide (R04640, EC 5.3.1.16). Catalysed by phosphoribosyl isomerase A: Balac_1220.
5) N-(5'-Phospho-D-1'-ribulosylformimino)-5-amino-1-(5''-phospho-D-ribosyl)-4-imidazolecarboxamide <=> D-erythro-1-(Imidazol-4-yl)glycerol 3-phosphate. N-(5'-Phospho-D-1'-ribulosylformimino)-5-amino-1-(5''-phospho-D-ribosyl)-4-imidazolecarboxamide + L-Glutamine <=> D-erythro-1-(Imidazol-4-yl)glycerol 3-phosphate + 1-(5'-Phosphoribosyl)-5-amino-4-imidazolecarboxamide + L-Glutamate (R04558, EC 4.3.2.10). Catalysed by imidazole glycerol-phosphate synthase subunit HisF: Balac_0782; imidazole glycerol-phosphate synthase subunit HisH: hisH (Balac_1221).
6) D-erythro-1-(Imidazol-4-yl)glycerol 3-phosphate <=> 3-(Imidazol-4-yl)-2-oxopropyl phosphate. D-erythro-1-(Imidazol-4-yl)glycerol 3-phosphate <=> 3-(Imidazol-4-yl)-2-oxopropyl phosphate + H2O (R03457, EC 4.2.1.19). Catalysed by imidazoleglycerol-phosphate dehydratase: Balac_1223.
7) 3-(Imidazol-4-yl)-2-oxopropyl phosphate <=> L-Histidinol phosphate. L-Histidinol phosphate + 2-Oxoglutarate <=> 3-(Imidazol-4-yl)-2-oxopropyl phosphate + L-Glutamate (R03243, EC 2.6.1.9). Catalysed by histidinol-phosphate aminotransferase: Balac_1224.
8) L-Histidinol phosphate <=> L-Histidinol. Reaction R03013. No gene is listed for this step.
9) L-Histidinol <=> L-Histidinal. L-Histidinol + NAD+ <=> L-Histidinal + NADH + H+ (R03012, EC 1.1.1.23). Catalysed by histidinol dehydrogenase: hisD (Balac_1225).
10) L-Histidinal <=> L-Histidine. L-Histidinal + H2O + NAD+ <=> L-Histidine + NADH + H+ (R01163, EC 1.1.1.23). Catalysed by histidinol dehydrogenase: hisD.

[Reaction sequence 6 (genes listed for only part of it)]
1) D-Glyceraldehyde 3-phosphate + Pyruvate <=> 1-Deoxy-D-xylulose 5-phosphate. Pyruvate + D-Glyceraldehyde 3-phosphate <=> 1-Deoxy-D-xylulose 5-phosphate + CO2 (R05636, EC 2.2.1.7). Catalysed by 1-deoxy-D-xylulose-5-phosphate synthase: Balac_0588.
2) 1-Deoxy-D-xylulose 5-phosphate <=> 2-C-Methyl-D-erythritol 4-phosphate. 2-C-Methyl-D-erythritol 4-phosphate + NADP+ <=> 1-Deoxy-D-xylulose 5-phosphate + NADPH + H+ (R05688, EC 1.1.1.267). Catalysed by 1-deoxy-D-xylulose-5-phosphate reductoisomerase: Balac_1250.
3) 2-C-Methyl-D-erythritol 4-phosphate <=> 4-(Cytidine 5'-diphospho)-2-C-methyl-D-erythritol. 2-C-Methyl-D-erythritol 4-phosphate + CTP <=> 4-(Cytidine 5'-diphospho)-2-C-methyl-D-erythritol + Diphosphate (R05633, EC 2.7.7.60). Catalysed by 2-C-methyl-D-erythritol 4-phosphate cytidylyltransferase: Balac_0333.
4) 4-(Cytidine 5'-diphospho)-2-C-methyl-D-erythritol <=> 2-Phospho-4-(cytidine 5'-diphospho)-2-C-methyl-D-erythritol. 4-(Cytidine 5'-diphospho)-2-C-methyl-D-erythritol + ATP <=> 2-Phospho-4-(cytidine 5'-diphospho)-2-C-methyl-D-erythritol + ADP (R05634, EC 2.7.1.148). Catalysed by 4-diphosphocytidyl-2-C-methyl-D-erythritol kinase: Balac_1617.
5) 2-Phospho-4-(cytidine 5'-diphospho)-2-C-methyl-D-erythritol <=> 2-C-Methyl-D-erythritol 2,4-cyclodiphosphate. 2-Phospho-4-(cytidine 5'-diphospho)-2-C-methyl-D-erythritol <=> 2-C-Methyl-D-erythritol 2,4-cyclodiphosphate + CMP (R05637, EC 4.6.1.12). Catalysed by 2-C-methyl-D-erythritol 2,4-cyclodiphosphate synthase: Balac_0993.
6) 2-C-Methyl-D-erythritol 2,4-cyclodiphosphate <=> 1-Hydroxy-2-methyl-2-butenyl 4-diphosphate. 2-C-Methyl-D-erythritol 2,4-cyclodiphosphate + 2 Reduced ferredoxin <=> 1-Hydroxy-2-methyl-2-butenyl 4-diphosphate + H2O + 2 Oxidized ferredoxin (R08689, EC 1.17.7.1). Catalysed by (E)-4-hydroxy-3-methylbut-2-enyl-diphosphate synthase: ispG (Balac_1249). Alternatively: 1-Hydroxy-2-methyl-2-butenyl 4-diphosphate + H2O + Oxidized flavodoxin <=> 2-C-Methyl-D-erythritol 2,4-cyclodiphosphate + Reduced flavodoxin (R10859, EC 1.17.7.3). Catalysed by (E)-4-hydroxy-3-methylbut-2-enyl-diphosphate synthase: ispG.
7) 1-Hydroxy-2-methyl-2-butenyl 4-diphosphate <=> Isopentenyl diphosphate. 1-Hydroxy-2-methyl-2-butenyl 4-diphosphate + 2 Reduced ferredoxin + 2 H+ <=> Isopentenyl diphosphate + 2 Oxidized ferredoxin + H2O (R05884, EC 1.17.7.4). Catalysed by 4-hydroxy-3-methylbut-2-en-1-yl diphosphate reductase: Balac_1164.
8) Isopentenyl diphosphate <=> Dimethylallyl diphosphate. Reaction R01123. No gene is listed for this step.

[Reaction sequence 7 (genes listed for only part of it)]
1) L-Aspartate <=> 4-Phospho-L-aspartate. Reaction R00480 (Balac_0213), as in step 1 of reaction sequence 2.
2) 4-Phospho-L-aspartate <=> L-Aspartate 4-semialdehyde. Reaction R02291 (Balac_0215), as in step 2 of reaction sequence 2.
3) L-Aspartate 4-semialdehyde <=> (2S,4S)-4-Hydroxy-2,3,4,5-tetrahydrodipicolinate. L-Aspartate 4-semialdehyde + Pyruvate <=> (2S,4S)-4-Hydroxy-2,3,4,5-tetrahydrodipicolinate + H2O (R10147, EC 4.3.3.7). Catalysed by 4-hydroxy-tetrahydrodipicolinate synthase: Balac_1329.
4) (2S,4S)-4-Hydroxy-2,3,4,5-tetrahydrodipicolinate <=> 2,3,4,5-Tetrahydrodipicolinate. 2,3,4,5-Tetrahydrodipicolinate + NAD+ + H2O <=> (2S,4S)-4-Hydroxy-2,3,4,5-tetrahydrodipicolinate + NADH + H+ (R04198, EC 1.17.1.8). Catalysed by 4-hydroxy-tetrahydrodipicolinate reductase: Balac_1330. Alternatively: 2,3,4,5-Tetrahydrodipicolinate + NADP+ + H2O <=> (2S,4S)-4-Hydroxy-2,3,4,5-tetrahydrodipicolinate + NADPH + H+ (R04199, EC 1.17.1.8). Catalysed by 4-hydroxy-tetrahydrodipicolinate reductase: Balac_1330.
5) 2,3,4,5-Tetrahydrodipicolinate <=> LL-2,6-Diaminoheptanedioate. Reaction R07613. No gene is listed for this step.
6) LL-2,6-Diaminoheptanedioate <=> meso-2,6-Diaminoheptanedioate (R02735, EC 5.1.1.7). Catalysed by diaminopimelate epimerase: Balac_1262.
7) meso-2,6-Diaminoheptanedioate <=> L-Lysine. meso-2,6-Diaminoheptanedioate <=> L-Lysine + CO2 (R00451, EC 4.1.1.20). Catalysed by diaminopimelate decarboxylase: Balac_1416.

[Reaction sequence 8 (genes listed for only part of it)]
1) Phosphoenolpyruvate + D-Erythrose 4-phosphate <=> 2-Dehydro-3-deoxy-D-arabino-heptonate 7-phosphate. Phosphoenolpyruvate + D-Erythrose 4-phosphate + H2O <=> 2-Dehydro-3-deoxy-D-arabino-heptonate 7-phosphate + Orthophosphate (R01826, EC 2.5.1.54). Catalysed by 3-deoxy-7-phosphoheptulonate synthase: Balac_0337, Balac_0339.
2) 2-Dehydro-3-deoxy-D-arabino-heptonate 7-phosphate <=> 3-Dehydroquinate. 2-Dehydro-3-deoxy-D-arabino-heptonate 7-phosphate <=> 3-Dehydroquinate + Orthophosphate (R03083, EC 4.2.3.4). Catalysed by shikimate kinase / 3-dehydroquinate synthase: aroB (Balac_0934).
3) 3-Dehydroquinate <=> 3-Dehydroshikimate. 3-Dehydroquinate <=> 3-Dehydroshikimate + H2O (R03084, EC 4.2.1.10). Catalysed by 3-dehydroquinate dehydratase II: Balac_0933.
4) 3-Dehydroshikimate <=> Shikimate. Reaction R02413. No gene is listed for this step.
5) Shikimate <=> Shikimate 3-phosphate. ATP + Shikimate <=> ADP + Shikimate 3-phosphate (R02412, EC 2.7.1.71). Catalysed by shikimate kinase / 3-dehydroquinate synthase: aroB.
6) Shikimate 3-phosphate <=> 5-O-(1-Carboxyvinyl)-3-phosphoshikimate. Phosphoenolpyruvate + Shikimate 3-phosphate <=> Orthophosphate + 5-O-(1-Carboxyvinyl)-3-phosphoshikimate (R03460, EC 2.5.1.19). Catalysed by 3-phosphoshikimate 1-carboxyvinyltransferase: Balac_0974.
7) 5-O-(1-Carboxyvinyl)-3-phosphoshikimate <=> Chorismate. 5-O-(1-Carboxyvinyl)-3-phosphoshikimate <=> Chorismate + Orthophosphate (R01714, EC 4.2.3.5). Catalysed by chorismate synthase: Balac_0935.

[Reaction sequence 9 (genes listed for only part of it)]
1) Ammonia <=> L-Glutamine. ATP + L-Glutamate + Ammonia <=> ADP + Orthophosphate + L-Glutamine (R00253, EC 6.3.1.2). Catalysed by glutamine synthetase: Balac_0698, Balac_1218.
2) L-Glutamine <=> Carbamoyl phosphate. 2 ATP + L-Glutamine + HCO3- + H2O <=> 2 ADP + Orthophosphate + L-Glutamate + Carbamoyl phosphate (R00575, EC 6.3.5.5). Catalysed by carbamoyl-phosphate synthase large subunit: Balac_0626; carbamoyl-phosphate synthase small subunit: Balac_0625.
3) Carbamoyl phosphate <=> L-Citrulline. Carbamoyl phosphate + L-Ornithine <=> Orthophosphate + L-Citrulline (R01398, EC 2.1.3.3). Catalysed by ornithine carbamoyltransferase: Balac_0723.
4) L-Citrulline <=> N-(L-Arginino)succinate. ATP + L-Citrulline + L-Aspartate <=> AMP + Diphosphate + N-(L-Arginino)succinate (R01954, EC 6.3.4.5). Catalysed by argininosuccinate synthase: Balac_0725.
5) N-(L-Arginino)succinate <=> L-Arginine. N-(L-Arginino)succinate <=> Fumarate + L-Arginine (R01086, EC 4.3.2.1). Catalysed by argininosuccinate lyase: Balac_0726.
6) L-Arginine <=> CO2 + Ammonia. Reaction R13308. No gene is listed for this step.

[Reaction sequence 10]
1) Chorismate <=> Prephenate (R01715, EC 5.4.99.5). Catalysed by chorismate mutase: Balac_1467; chorismate mutase / prephenate dehydratase: Balac_1151.
2) Prephenate <=> Phenylpyruvate. Prephenate <=> Phenylpyruvate + H2O + CO2 (R01373, EC 4.2.1.51). Catalysed by chorismate mutase / prephenate dehydratase: Balac_1151.
3) Phenylpyruvate <=> L-Phenylalanine. L-Phenylalanine + 2-Oxoglutarate <=> Phenylpyruvate + L-Glutamate (R00694, EC 2.6.1.1, 2.6.1.9). Catalysed by aspartate aminotransferase: Balac_0306; histidinol-phosphate aminotransferase: Balac_1224; aspartate aminotransferase: Balac_0255.

[Reaction sequence 11]
1) Dimethylallyl diphosphate + Isopentenyl diphosphate <=> Geranyl diphosphate. Dimethylallyl diphosphate + Isopentenyl diphosphate <=> Diphosphate + Geranyl diphosphate (R01658, EC 2.5.1.1). Catalysed by geranylgeranyl diphosphate synthase, type I: Balac_1105.
2) Geranyl diphosphate + Isopentenyl diphosphate <=> trans,trans-Farnesyl diphosphate. Geranyl diphosphate + Isopentenyl diphosphate <=> Diphosphate + trans,trans-Farnesyl diphosphate (R02003, EC 2.5.1.10). Catalysed by geranylgeranyl diphosphate synthase, type I: Balac_1105.
3) trans,trans-Farnesyl diphosphate + Isopentenyl diphosphate <=> Geranylgeranyl diphosphate. trans,trans-Farnesyl diphosphate + Isopentenyl diphosphate <=> Diphosphate + Geranylgeranyl diphosphate (R02061, EC 2.5.1.29). Catalysed by geranylgeranyl diphosphate synthase, type I: Balac_1105.

[Reaction sequence 12 (genes listed for only part of it)]
1) D-Glucose 1-phosphate <=> ADP-glucose. ATP + D-Glucose 1-phosphate <=> Diphosphate + ADP-glucose (R00948, EC 2.7.7.27). Catalysed by glucose-1-phosphate adenylyltransferase: glgC (Balac_0913).
2) ADP-glucose <=> Amylose. Reaction R02421. No gene is listed for this step.
3) Amylose <=> Starch (R02110, EC 2.4.1.18). Catalysed by 1,4-alpha-glucan branching enzyme: Balac_0995.
4) Starch <=> Maltodextrin. Starch + n H2O <=> (n+1) Maltodextrin (R11261, EC 3.2.1.68). Catalysed by isoamylase: Balac_0376, Balac_0977.
5) Maltodextrin <=> 1-alpha-D-[(1->4)-alpha-D-Glucosyl](n-1)-alpha-D-glucopyranoside. Reaction R01824. No gene is listed for this step.
6) 1-alpha-D-[(1->4)-alpha-D-Glucosyl](n-1)-alpha-D-glucopyranoside <=> alpha,alpha-Trehalose. Reaction R11256. No gene is listed for this step.

[Further reactions]
* L-Glutamate <=> L-Glutamyl-tRNA(Glu). tRNA(Glu) + L-Glutamate + ATP <=> L-Glutamyl-tRNA(Glu) + Diphosphate + AMP (R05578, EC 6.1.1.17). Catalysed by glutamyl-tRNA synthetase: gltX (Balac_0236).
* 2-Phosphoglycolate <=> Glycolate. 2-Phosphoglycolate + H2O <=> Glycolate + Orthophosphate (R01334, EC 3.1.3.18). Catalysed by phosphoglycolate phosphatase: Balac_0803.
* Glycine <=> Ammonia. Glycine + Tetrahydrofolate + NAD+ <=> 5,10-Methylenetetrahydrofolate + Ammonia + CO2 + NADH + H+ (R01221, EC 1.4.1.27). Catalysed by dihydrolipoyl dehydrogenase: Balac_0700; glycine cleavage system H protein: Balac_1365.
* Riboflavin <=> FMN. ATP + Riboflavin <=> ADP + FMN (R00549, EC 2.7.1.26). Catalysed by riboflavin kinase / FMN adenylyltransferase: Balac_0417.
* FMN <=> FAD. ATP + FMN <=> Diphosphate + FAD (R00161, EC 2.7.7.2). Catalysed by riboflavin kinase / FMN adenylyltransferase: Balac_0417.
* 1,4-Dihydroxy-2-naphthoate + all-trans-Polyprenyl diphosphate <=> Demethylmenaquinol. all-trans-Polyprenyl diphosphate + 1,4-Dihydroxy-2-naphthoate <=> Demethylmenaquinol + Diphosphate + CO2 (R10757, EC 2.5.1.74). Catalysed by 1,4-dihydroxy-2-naphthoate polyprenyltransferase: Balac_0445.
* D-Fructose 6-phosphate <=> D-Mannose 6-phosphate. D-Mannose 6-phosphate <=> D-Fructose 6-phosphate (R00772, EC 5.3.1.8). Catalysed by mannose-6-phosphate isomerase: Balac_0448.
* D-Mannose 1-phosphate <=> GDP-mannose. GTP + D-Mannose 1-phosphate <=> Diphosphate + GDP-mannose (R00885, EC 2.7.7.13). Catalysed by mannose-1-phosphate guanylyltransferase: Balac_0292.
* Indoleglycerol phosphate <=> Indole. Indoleglycerol phosphate <=> Indole + D-Glyceraldehyde 3-phosphate (R02340, EC 4.2.1.20). Catalysed by tryptophan synthase alpha chain: trpA (Balac_0789); tryptophan synthase beta chain: Balac_0788.
* L-Methionine <=> S-Adenosyl-L-methionine. Orthophosphate + Diphosphate + S-Adenosyl-L-methionine <=> ATP + L-Methionine + H2O (R00177, EC 2.5.1.6). Catalysed by S-adenosylmethionine synthetase: Balac_0631.
* Acetyl-CoA + Oxaloacetate <=> Citrate. Citrate + CoA <=> Acetyl-CoA + H2O + Oxaloacetate (R00351, EC 2.3.3.1). Catalysed by citrate synthase: Balac_0538.
* Citrate <=> cis-Aconitate. Citrate <=> cis-Aconitate + H2O (R01325, EC 4.2.1.3). Catalysed by aconitate hydratase: Balac_1134.
* cis-Aconitate <=> Isocitrate. Isocitrate <=> cis-Aconitate + H2O (R01900, EC 4.2.1.3). Catalysed by aconitate hydratase: Balac_1134.
* Chorismate <=> Anthranilate. Chorismate + Ammonia <=> Anthranilate + Pyruvate + H2O (R00985, EC 4.1.3.27). Catalysed by anthranilate synthase component I: Balac_0784.
* Chorismate <=> Anthranilate. Chorismate + L-Glutamine <=> Anthranilate + Pyruvate + L-Glutamate (R00986, EC 4.1.3.27). Catalysed by anthranilate synthase component I: Balac_0784.
* Anthranilate <=> N-(5-Phospho-D-ribosyl)anthranilate. N-(5-Phospho-D-ribosyl)anthranilate + Diphosphate <=> Anthranilate + 5-Phospho-alpha-D-ribose 1-diphosphate (R01073, EC 2.4.2.18). Catalysed by anthranilate phosphoribosyltransferase: trpD (Balac_1109).
* N-(5-Phospho-D-ribosyl)anthranilate <=> 1-(2-Carboxyphenylamino)-1-deoxy-D-ribulose 5-phosphate (R03509, EC 5.3.1.24). Catalysed by phosphoribosyl isomerase A: Balac_1220.
* Indoleglycerol phosphate <=> L-Tryptophan. L-Serine + Indoleglycerol phosphate <=> L-Tryptophan + D-Glyceraldehyde 3-phosphate + H2O (R02722, EC 4.2.1.20). Catalysed by tryptophan synthase alpha chain: trpA; tryptophan synthase beta chain: Balac_0788.
* 2-Dehydropantoate <=> (R)-Pantoate. (R)-Pantoate + NADP+ <=> 2-Dehydropantoate + NADPH + H+ (R02472, EC 1.1.1.169). Catalysed by 2-dehydropantoate 2-reductase: Balac_1274.
* L-Arogenate <=> L-Phenylalanine. L-Arogenate <=> L-Phenylalanine + H2O + CO2 (R00691, EC 4.2.1.51). Catalysed by chorismate mutase / prephenate dehydratase: Balac_1151.
* L-Glutamate + L-Cysteine => gamma-L-Glutamyl-L-cysteine. ATP + L-Glutamate + L-Cysteine <=> ADP + Orthophosphate + gamma-L-Glutamyl-L-cysteine (R00894, EC 6.3.2.2). Catalysed by glutamate---cysteine ligase: Balac_1309.
* trans,trans-Farnesyl diphosphate <=> di-trans,poly-cis-Undecaprenyl diphosphate. trans,trans-Farnesyl diphosphate + 8 Isopentenyl diphosphate <=> di-trans,poly-cis-Undecaprenyl diphosphate + 8 Diphosphate (R06447, EC 2.5.1.31). Catalysed by undecaprenyl diphosphate synthase: Balac_1246.
* Acetyl-CoA <=> Malonyl-CoA. ATP + Acetyl-CoA + HCO3- <=> ADP + Orthophosphate + Malonyl-CoA (R00742, EC 6.4.1.2). Catalysed by acetyl-CoA/propionyl-CoA/long-chain acyl-CoA carboxylase, biotin carboxylase, biotin carboxyl carrier protein: Balac_0141, Balac_0315.
* cis-beta-D-Glucosyl-2-hydroxycinnamate <=> cis-2-Hydroxycinnamate. cis-beta-D-Glucosyl-2-hydroxycinnamate + H2O <=> cis-2-Hydroxycinnamate + D-Glucose (R04998, EC 3.2.1.21). Catalysed by beta-glucosidase: Balac_0049, Balac_1551; beta-glucosidase: Balac_0151.
* L-Aspartate <=> Oxaloacetate. L-Aspartate + 2-Oxoglutarate <=> Oxaloacetate + L-Glutamate (R00355, EC 2.6.1.1). Catalysed by aspartate aminotransferase: Balac_0306; aspartate aminotransferase: Balac_0255.
* Pyruvate <=> Phosphoenolpyruvate. ATP + Pyruvate <=> ADP + Phosphoenolpyruvate (R00200, EC 2.7.1.40). Catalysed by pyruvate kinase: Balac_0984.
* Pyruvate <=> Acetyl-CoA. Pyruvate + CoA + NAD+ <=> Acetyl-CoA + CO2 + NADH + H+ (R00209, EC 1.2.1.104). Catalysed by dihydrolipoyl dehydrogenase: Balac_0700.
* L-Tyrosine <=> 3-(4-Hydroxyphenyl)pyruvate. L-Tyrosine + 2-Oxoglutarate <=> 3-(4-Hydroxyphenyl)pyruvate + L-Glutamate (R00734, EC 2.6.1.1, 2.6.1.9). Catalysed by aspartate aminotransferase: Balac_0306; histidinol-phosphate aminotransferase: Balac_1224; aspartate aminotransferase: Balac_0255.

The pathway described above: Biosynthesis of secondary metabolites - Bifidobacterium animalis subsp. lactis Bl-04
KEGG pathway blc01110
Class: Pathway map
